Metabolic pathways - Rhodopseudomonas palustris HaA2 (part 3 of 9)
KEGG pathway rpb01100
Organism: Rhodopseudomonas palustris HaA2 (Prokaryotes > Bacteria > Alphaproteobacteria > Rhodopseudomonas)
Projected from a reference pathway through KEGG orthologs, so not all of it need apply to this organism.

Lycopene biosynthesis, geranylgeranyl-PP => lycopene (module M00097, complete in this genome):
7) 7,9,9'-tricis-Neurosporene <=> 7,9,7',9'-tetracis-Lycopene. Reaction R09658. No gene is listed for this step.
8) 7,9,7',9'-tetracis-Lycopene <=> Lycopene. Reaction R07512. No gene is listed for this step.
9) From the product of step 2: 15-cis-Phytoene <=> all-trans-Phytofluene. 15-cis-Phytoene + Acceptor <=> all-trans-Phytofluene + Reduced acceptor (R09692, EC 1.3.99.28, 1.3.99.29, 1.3.99.31). Catalysed by phytoene desaturase: RPB_4011.
10) all-trans-Phytofluene <=> all-trans-zeta-Carotene. all-trans-Phytofluene + Acceptor <=> all-trans-zeta-Carotene + Reduced acceptor (R04787, EC 1.3.99.28, 1.3.99.29, 1.3.99.31). Catalysed by phytoene desaturase: RPB_4011.
11) all-trans-zeta-Carotene <=> all-trans-Neurosporene. all-trans-zeta-Carotene + Reduced acceptor + Oxygen <=> all-trans-Neurosporene + 2 H2O + Acceptor (R04798, EC 1.3.99.26, 1.3.99.28, 1.3.99.31). Catalysed by phytoene desaturase: RPB_4011.
12) all-trans-Neurosporene <=> Lycopene. all-trans-Neurosporene + Reduced acceptor + Oxygen <=> Lycopene + Acceptor + 2 H2O (R04800, EC 1.3.99.26, 1.3.99.31). Catalysed by phytoene desaturase: RPB_4011.

Trehalose biosynthesis, D-glucose-1P => trehalose (module M00565, complete in this genome):
1) D-Glucose 1-phosphate <=> ADP-glucose. ATP + D-Glucose 1-phosphate <=> Diphosphate + ADP-glucose (R00948, EC 2.7.7.27). Catalysed by glucose-1-phosphate adenylyltransferase: RPB_0442.
2) ADP-glucose <=> Amylose. ADP-glucose + Amylose <=> ADP + Amylose (R02421, EC 2.4.1.21). Catalysed by starch synthase: RPB_0441.
3) Amylose <=> Starch (R02110, EC 2.4.1.18). Catalysed by 1,4-alpha-glucan branching enzyme: RPB_1882.
4) Starch <=> Maltodextrin. Starch + n H2O <=> (n+1) Maltodextrin (R11261, EC 3.2.1.68). Catalysed by isoamylase: RPB_1881, RPB_2254.
5) Maltodextrin <=> 1-alpha-D-[(1->4)-alpha-D-Glucosyl](n-1)-alpha-D-glucopyranoside (R01824, EC 5.4.99.15). Catalysed by (1->4)-alpha-D-glucan 1-alpha-D-glucosylmutase: RPB_1879.
6) 1-alpha-D-[(1->4)-alpha-D-Glucosyl](n-1)-alpha-D-glucopyranoside <=> alpha,alpha-Trehalose. 1-alpha-D-[(1->4)-alpha-D-Glucosyl](n-1)-alpha-D-glucopyranoside + H2O <=> alpha,alpha-Trehalose + Maltodextrin (R11256, EC 3.2.1.141). Catalysed by maltooligosyltrehalose trehalohydrolase: RPB_1880.

Adenine ribonucleotide degradation, AMP => Urate (module M00958, complete in this genome):
1) AMP <=> IMP. Reaction R00181. No gene is listed for this step.
2) IMP <=> Inosine. IMP + H2O <=> Inosine + Orthophosphate (R01126, EC 3.1.3.5). Catalysed by 5'-nucleotidase: RPB_0483, RPB_4457; 5'/3'-nucleotidase: RPB_2739.
3) From the substrate of step 1: AMP <=> Adenosine. AMP + H2O <=> Adenosine + Orthophosphate (R00183, EC 3.1.3.5). Catalysed by 5'-nucleotidase: RPB_0483, RPB_4457; 5'/3'-nucleotidase: RPB_2739.
4) Adenosine <=> Inosine. Adenosine + H2O <=> Inosine + Ammonia (R01560, EC 3.5.4.4). Catalysed by purine-nucleoside/S-methyl-5'-thioadenosine phosphorylase / adenosine deaminase: RPB_4166.
5) Inosine <=> Hypoxanthine. Inosine + Orthophosphate <=> Hypoxanthine + alpha-D-Ribose 1-phosphate (R01863, EC 2.4.2.1). Catalysed by purine-nucleoside/S-methyl-5'-thioadenosine phosphorylase / adenosine deaminase: RPB_4166.
6) Hypoxanthine <=> Xanthine. Hypoxanthine + NAD+ + H2O <=> Xanthine + NADH + H+ (R01768, EC 1.17.1.4). Catalysed by xanthine dehydrogenase YagR molybdenum-binding subunit: RPB_4511; xanthine dehydrogenase YagS FAD-binding subunit: RPB_4512; xanthine dehydrogenase YagT iron-sulfur-binding subunit: RPB_4513.
7) Xanthine <=> Urate. Xanthine + NAD+ + H2O <=> Urate + NADH + H+ (R02103, EC 1.17.1.4). Catalysed by xanthine dehydrogenase YagR molybdenum-binding subunit: RPB_4511; xanthine dehydrogenase YagS FAD-binding subunit: RPB_4512; xanthine dehydrogenase YagT iron-sulfur-binding subunit: RPB_4513.

Spirilloxanthin biosynthesis, bacteria, lycopene => spirilloxanthin (module M01039, complete in this genome):
1) Lycopene <=> 1-Hydroxy-1,2-dihydrolycopene. Lycopene + H2O <=> 1-Hydroxy-1,2-dihydrolycopene (R07519, EC 4.2.1.131). Catalysed by carotenoid 1,2-hydratase: RPB_4006.
2) 1-Hydroxy-1,2-dihydrolycopene <=> 3,4-Dehydrorhodopin. 1-Hydroxy-1,2-dihydrolycopene + Acceptor <=> 3,4-Dehydrorhodopin + Reduced acceptor (R07520, EC 1.3.99.27). Catalysed by 1-hydroxycarotenoid 3,4-desaturase: RPB_4005.
3) 3,4-Dehydrorhodopin <=> Anhydrorhodovibrin. 3,4-Dehydrorhodopin + S-Adenosyl-L-methionine <=> Anhydrorhodovibrin + S-Adenosyl-L-homocysteine (R07521, EC 2.1.1.210). Catalysed by demethylspheroidene O-methyltransferase: RPB_4003.
4) Anhydrorhodovibrin <=> Rhodovibrin. Anhydrorhodovibrin + H2O <=> Rhodovibrin (R07522, EC 4.2.1.131). Catalysed by carotenoid 1,2-hydratase: RPB_4006.
5) Rhodovibrin <=> Hydroxyspirilloxanthin (R07523, EC 1.3.99.27). Catalysed by 1-hydroxycarotenoid 3,4-desaturase: RPB_4005.
6) Hydroxyspirilloxanthin <=> Spirilloxanthin. Hydroxyspirilloxanthin + S-Adenosyl-L-methionine <=> Spirilloxanthin + S-Adenosyl-L-homocysteine (R07524, EC 2.1.1.210). Catalysed by demethylspheroidene O-methyltransferase: RPB_4003.

Guanine ribonucleotide biosynthesis, IMP => GDP,GTP (module M00050, complete in this genome):
1) IMP <=> Xanthosine 5'-phosphate. IMP + NAD+ + H2O <=> Xanthosine 5'-phosphate + NADH + H+ (R01130, EC 1.1.1.205). Catalysed by IMP dehydrogenase: RPB_3193.
2) Xanthosine 5'-phosphate <=> GMP. ATP + Xanthosine 5'-phosphate + Ammonia <=> AMP + Diphosphate + GMP (R01230, EC 6.3.5.2). Catalysed by GMP synthase (glutamine-hydrolysing): RPB_0112, RPB_3189. Alternatively: ATP + Xanthosine 5'-phosphate + L-Glutamine + H2O <=> AMP + Diphosphate + GMP + L-Glutamate (R01231, EC 6.3.5.2). Catalysed by GMP synthase (glutamine-hydrolysing): RPB_0112, RPB_3189.
3) GMP <=> GDP. ATP + GMP <=> ADP + GDP (R00332, EC 2.7.4.8). Catalysed by guanylate kinase: RPB_2472.
4) GDP <=> GTP. ATP + GDP <=> ADP + GTP (R00330, EC 2.7.4.6). Catalysed by nucleoside-diphosphate kinase: RPB_2485.

Pyrimidine ribonucleotide biosynthesis, UMP => UDP/UTP,CDP/CTP (module M00052, complete in this genome):
1) UMP <=> UDP. ATP + UMP <=> ADP + UDP (R00158, EC 2.7.4.22). Catalysed by uridylate kinase: RPB_2826.
2) UDP <=> UTP. ATP + UDP <=> ADP + UTP (R00156, EC 2.7.4.6). Catalysed by nucleoside-diphosphate kinase: RPB_2485.
3) UTP <=> CTP. ATP + UTP + Ammonia <=> ADP + Orthophosphate + CTP (R00571, EC 6.3.4.2). Catalysed by CTP synthase: RPB_2790. Alternatively: ATP + UTP + L-Glutamine + H2O <=> ADP + Orthophosphate + CTP + L-Glutamate (R00573, EC 6.3.4.2). Catalysed by CTP synthase: RPB_2790.
4) CTP <=> CDP. ATP + CDP <=> ADP + CTP (R00570, EC 2.7.4.6). Catalysed by nucleoside-diphosphate kinase: RPB_2485.

ADP-LDmanHep biosynthesis, sedoheptulose-7P => ADP-LDmanHep (module M00064, complete in this genome):
1) Sedoheptulose 7-phosphate <=> D-glycero-beta-D-manno-Heptose 7-phosphate (R05645, EC 5.3.1.28). Catalysed by D-sedoheptulose 7-phosphate isomerase: RPB_1600, RPB_3812.
2) D-glycero-beta-D-manno-Heptose 7-phosphate <=> D-glycero-beta-D-manno-Heptose 1,7-bisphosphate. ATP + D-glycero-beta-D-manno-Heptose 7-phosphate <=> ADP + D-glycero-beta-D-manno-Heptose 1,7-bisphosphate (R05646, EC 2.7.1.167). Catalysed by D-beta-D-heptose 7-phosphate kinase / D-beta-D-heptose 1-phosphate adenosyltransferase: RPB_1603.
3) D-glycero-beta-D-manno-Heptose 1,7-bisphosphate <=> D-glycero-beta-D-manno-Heptose 1-phosphate. D-glycero-beta-D-manno-Heptose 1,7-bisphosphate + H2O <=> D-glycero-beta-D-manno-Heptose 1-phosphate + Orthophosphate (R05647, EC 3.1.3.82). Catalysed by D-glycero-D-manno-heptose 1,7-bisphosphate phosphatase: RPB_1599.
4) D-glycero-beta-D-manno-Heptose 1-phosphate <=> ADP-D-glycero-beta-D-manno-heptose. ATP + D-glycero-beta-D-manno-Heptose 1-phosphate <=> Diphosphate + ADP-D-glycero-beta-D-manno-heptose (R05644, EC 2.7.7.70). Catalysed by D-beta-D-heptose 7-phosphate kinase / D-beta-D-heptose 1-phosphate adenosyltransferase: RPB_1603.
5) ADP-D-glycero-beta-D-manno-heptose <=> ADP-L-glycero-beta-D-manno-heptose (R05176, EC 5.1.3.20). Catalysed by ADP-L-glycero-D-manno-heptose 6-epimerase: RPB_1602.

Coenzyme A biosynthesis, pantothenate => CoA (module M00120, complete in this genome):
1) Pantothenate <=> D-4'-Phosphopantothenate. ATP + Pantothenate <=> ADP + D-4'-Phosphopantothenate (R03018, EC 2.7.1.33). Catalysed by type I pantothenate kinase: RPB_0411.
2) D-4'-Phosphopantothenate <=> (R)-4'-Phosphopantothenoyl-L-cysteine. CTP + D-4'-Phosphopantothenate + L-Cysteine <=> CMP + Diphosphate + (R)-4'-Phosphopantothenoyl-L-cysteine (R04231, EC 6.3.2.5). Catalysed by phosphopantothenoylcysteine decarboxylase / phosphopantothenate---cysteine ligase: RPB_0622.
3) (R)-4'-Phosphopantothenoyl-L-cysteine <=> Pantetheine 4'-phosphate. (R)-4'-Phosphopantothenoyl-L-cysteine <=> Pantetheine 4'-phosphate + CO2 (R03269, EC 4.1.1.36). Catalysed by phosphopantothenoylcysteine decarboxylase / phosphopantothenate---cysteine ligase: RPB_0622.
4) Pantetheine 4'-phosphate <=> Dephospho-CoA. ATP + Pantetheine 4'-phosphate <=> Diphosphate + Dephospho-CoA (R03035, EC 2.7.7.3). Catalysed by pantetheine-phosphate adenylyltransferase: RPB_2874.
5) Dephospho-CoA <=> CoA. ATP + Dephospho-CoA <=> ADP + CoA (R00130, EC 2.7.1.24). Catalysed by dephospho-CoA kinase: RPB_0397.

Biotin biosynthesis, pimeloyl-ACP/CoA => biotin (module M00123, complete in this genome):
1) Pimeloyl-[acyl-carrier protein] <=> 8-Amino-7-oxononanoate. Pimeloyl-[acyl-carrier protein] + L-Alanine <=> 8-Amino-7-oxononanoate + Acyl-carrier protein + CO2 (R10124, EC 2.3.1.47). Catalysed by 8-amino-7-oxononanoate synthase: RPB_4344.
2) New starting compound: Pimeloyl-CoA <=> 8-Amino-7-oxononanoate. Pimeloyl-CoA + L-Alanine <=> 8-Amino-7-oxononanoate + CoA + CO2 (R03210, EC 2.3.1.47). Catalysed by 8-amino-7-oxononanoate synthase: RPB_4344.
3) 8-Amino-7-oxononanoate <=> 7,8-Diaminononanoate. S-Adenosyl-L-methionine + 8-Amino-7-oxononanoate <=> S-Adenosyl-4-methylthio-2-oxobutanoate + 7,8-Diaminononanoate (R03231, EC 2.6.1.62). Catalysed by adenosylmethionine---8-amino-7-oxononanoate aminotransferase: RPB_4342.
4) 7,8-Diaminononanoate <=> Dethiobiotin. ATP + 7,8-Diaminononanoate + CO2 <=> ADP + Orthophosphate + Dethiobiotin (R03182, EC 6.3.3.3). Catalysed by dethiobiotin synthetase: RPB_4343.
5) Dethiobiotin <=> Biotin. Dethiobiotin + Sulfur donor + 2 S-Adenosyl-L-methionine + 2 e- + 2 H+ <=> Biotin + 2 L-Methionine + 2 5'-Deoxyadenosine (R01078, EC 2.8.1.6). Catalysed by biotin synthase: RPB_3331.

Molybdenum cofactor biosynthesis, GTP => molybdenum cofactor (module M00880, complete in this genome):
1) GTP <=> (8S)-3',8-Cyclo-7,8-dihydroguanosine 5'-triphosphate. GTP + S-Adenosyl-L-methionine + Reduced acceptor <=> (8S)-3',8-Cyclo-7,8-dihydroguanosine 5'-triphosphate + 5'-Deoxyadenosine + L-Methionine + Acceptor (R09394, EC 4.1.99.22). Catalysed by GTP 3',8-cyclase: RPB_3389.
2) (8S)-3',8-Cyclo-7,8-dihydroguanosine 5'-triphosphate <=> Precursor Z. (8S)-3',8-Cyclo-7,8-dihydroguanosine 5'-triphosphate + H2O <=> Precursor Z + Diphosphate (R11372, EC 4.6.1.17). Catalysed by cyclic pyranopterin monophosphate synthase: RPB_2799.
3) Precursor Z <=> Molybdopterin. Precursor Z + 2 Thiocarboxy-[sulfur-carrier protein] <=> Molybdopterin + 2 Sulfur-carrier protein (R09395, EC 2.8.1.12). Catalysed by molybdopterin synthase catalytic subunit: RPB_1174.
4) Molybdopterin <=> Adenylated molybdopterin. ATP + Molybdopterin <=> Diphosphate + Adenylated molybdopterin (R09726, EC 2.7.7.75). Catalysed by molybdopterin adenylyltransferase: RPB_1075.
5) Adenylated molybdopterin <=> Molybdoenzyme molybdenum cofactor. Adenylated molybdopterin + Molybdate <=> Molybdoenzyme molybdenum cofactor + AMP + H2O (R09735, EC 2.10.1.1). Catalysed by molybdopterin molybdotransferase: RPB_2808.

Adenine ribonucleotide biosynthesis, IMP => ADP,ATP (module M00049, complete in this genome):
1) IMP <=> N6-(1,2-Dicarboxyethyl)-AMP. GTP + IMP + L-Aspartate <=> GDP + Orthophosphate + N6-(1,2-Dicarboxyethyl)-AMP (R01135, EC 6.3.4.4). Catalysed by adenylosuccinate synthase: RPB_1330.
2) N6-(1,2-Dicarboxyethyl)-AMP <=> AMP. N6-(1,2-Dicarboxyethyl)-AMP <=> Fumarate + AMP (R01083, EC 4.3.2.2). Catalysed by adenylosuccinate lyase: RPB_3693.
3) AMP <=> ADP. ATP + AMP <=> 2 ADP (R00127, EC 2.7.4.3). Catalysed by adenylate kinase: RPB_2316.
4) ADP <=> ATP. ATP + NDP <=> ADP + Nucleoside triphosphate (R00331, EC 2.7.4.6). Catalysed by nucleoside-diphosphate kinase: RPB_2485.

Assimilatory sulfate reduction, sulfate => H2S (module M00176, complete in this genome):
1) Sulfate <=> Adenylyl sulfate. ATP + Sulfate <=> Diphosphate + Adenylyl sulfate (R00529, EC 2.7.7.4). Catalysed by bifunctional enzyme CysN/CysC: RPB_1042; sulfate adenylyltransferase subunit 2: RPB_1043.
2) Adenylyl sulfate <=> 3'-Phosphoadenylyl sulfate. ATP + Adenylyl sulfate <=> ADP + 3'-Phosphoadenylyl sulfate (R00509, EC 2.7.1.25). Catalysed by bifunctional enzyme CysN/CysC: RPB_1042.
3) 3'-Phosphoadenylyl sulfate <=> Sulfite. Thioredoxin + 3'-Phosphoadenylyl sulfate <=> Thioredoxin disulfide + Sulfite + Adenosine 3',5'-bisphosphate (R02021, EC 1.8.4.8). Catalysed by phosphoadenosine phosphosulfate reductase: RPB_1044.
4) Sulfite <=> Hydrogen sulfide. Hydrogen sulfide + 3 NADP+ + 3 H2O <=> Sulfite + 3 NADPH + 3 H+ (R00858, EC 1.8.1.2). Catalysed by sulfite reductase (NADPH) flavoprotein alpha-component: RPB_1753; sulfite reductase (NADPH) hemoprotein beta-component: RPB_1401.

Glycine cleavage system (module M00621, complete in this genome):
1) Glycine + Lipoylprotein <=> [Protein]-S8-aminomethyldihydrolipoyllysine + CO2 (R03425, EC 1.4.4.2). Catalysed by glycine cleavage system P protein (glycine dehydrogenase): RPB_3740.
2) [Protein]-S8-aminomethyldihydrolipoyllysine + Tetrahydrofolate <=> Dihydrolipoylprotein + 5,10-Methylenetetrahydrofolate + Ammonia (R04125, EC 2.1.2.10). Catalysed by glycine cleavage system T protein (aminomethyltransferase): RPB_3738.
3) Dihydrolipoylprotein <=> Lipoylprotein. Dihydrolipoylprotein + NAD+ <=> Lipoylprotein + NADH + H+ (R03815, EC 1.8.1.4). Catalysed by dihydrolipoyl dehydrogenase: RPB_0274, RPB_2766.
4) From the substrate of step 2: Glycine + Tetrahydrofolate <=> Ammonia + 5,10-Methylenetetrahydrofolate. Glycine + Tetrahydrofolate + NAD+ <=> 5,10-Methylenetetrahydrofolate + Ammonia + CO2 + NADH + H+ (R01221, EC 1.4.1.27). Catalysed by glycine cleavage system P protein (glycine dehydrogenase): RPB_3740; dihydrolipoyl dehydrogenase: RPB_0274, RPB_2766; glycine cleavage system T protein (aminomethyltransferase): RPB_3738; glycine cleavage system H protein: RPB_3739.

Assimilatory nitrate reduction, nitrate => ammonia (module M00531, complete in this genome):
1) Nitrate <=> Nitrite. Nitrite + Acceptor + H2O <=> Nitrate + Reduced acceptor (R00798, EC 1.7.99.-). Catalysed by assimilatory nitrate reductase catalytic subunit: RPB_1752.
2) Nitrite <=> Ammonia. Ammonia + 2 H2O + 6 Oxidized ferredoxin <=> Nitrite + 6 Reduced ferredoxin + 6 H+ (R00790, EC 1.7.7.1). Catalysed by ferredoxin-nitrite reductase: RPB_1754. Alternatively: Ammonia + 3 NAD+ + 2 H2O <=> Nitrite + 3 NADH + 3 H+ (R00787, EC 1.7.1.4). Catalysed by nitrite reductase [NAD(P)H] large subunit: RPB_1755. Alternatively: Ammonia + 3 NADP+ + 2 H2O <=> Nitrite + 3 NADPH + 3 H+ (R00789, EC 1.7.1.4). Catalysed by nitrite reductase [NAD(P)H] large subunit: RPB_1755.

Leucine biosynthesis, 2-oxoisovalerate => 2-oxoisocaproate (module M00432, complete in this genome):
1) 3-Methyl-2-oxobutanoic acid + Acetyl-CoA <=> alpha-Isopropylmalate. alpha-Isopropylmalate + CoA <=> Acetyl-CoA + 3-Methyl-2-oxobutanoic acid + H2O (R01213, EC 2.3.3.13). Catalysed by 2-isopropylmalate synthase: RPB_3330, RPB_3371.
2) alpha-Isopropylmalate => (2R,3S)-3-Isopropylmalate. alpha-Isopropylmalate <=> 2-Isopropylmaleate + H2O (R03968, EC 4.2.1.33). Catalysed by 3-isopropylmalate/(R)-2-methylmalate dehydratase large subunit: RPB_0348; 3-isopropylmalate/(R)-2-methylmalate dehydratase small subunit: RPB_0342. Then: (2R,3S)-3-Isopropylmalate <=> 2-Isopropylmaleate + H2O (R04001, EC 4.2.1.33). Catalysed by 3-isopropylmalate/(R)-2-methylmalate dehydratase large subunit: RPB_0348; 3-isopropylmalate/(R)-2-methylmalate dehydratase small subunit: RPB_0342.
3) (2R,3S)-3-Isopropylmalate <=> 4-Methyl-2-oxopentanoate. (2R,3S)-3-Isopropylmalate + NAD+ <=> (2S)-2-Isopropyl-3-oxosuccinate + NADH + H+ (R04426, EC 1.1.1.85). Catalysed by 3-isopropylmalate dehydrogenase: RPB_0335. Then: 4-Methyl-2-oxopentanoate + CO2 <=> (2S)-2-Isopropyl-3-oxosuccinate (R01652). Non-enzymatic.

Fatty acid biosynthesis, initiation (module M00082, complete in this genome):
1) Acetyl-CoA <=> Malonyl-CoA. ATP + Acetyl-CoA + HCO3- <=> ADP + Orthophosphate + Malonyl-CoA (R00742, EC 6.4.1.2). Catalysed by acetyl-CoA carboxylase, biotin carboxylase subunit: RPB_3020; acetyl-CoA carboxylase carboxyl transferase subunit alpha: RPB_0532; acetyl-CoA carboxylase carboxyl transferase subunit beta: RPB_0633; acetyl-CoA carboxylase biotin carboxyl carrier protein: RPB_3019.
2) Malonyl-CoA <=> Malonyl-[acyl-carrier protein]. Malonyl-CoA + Acyl-carrier protein <=> CoA + Malonyl-[acyl-carrier protein] (R01626, EC 2.3.1.39). Catalysed by [acyl-carrier-protein] S-malonyltransferase: RPB_2466.
3) From the substrate of step 1: Acetyl-CoA <=> Acetyl-[acyl-carrier protein]. Reaction R01624. No gene is listed for this step.
4) Acetyl-[acyl-carrier protein] + Malonyl-[acyl-carrier protein] <=> Acetoacetyl-[acp]. Reaction R04355 (RPB_0612, RPB_2469, RPB_3355, RPB_3356), as in step 1 of module M00083.
  Alternative to steps 3-4: Acetyl-CoA + Malonyl-[acyl-carrier protein] <=> Acetoacetyl-[acp]. Acetyl-CoA + Malonyl-[acyl-carrier protein] <=> Acetoacetyl-[acp] + CoA + CO2 (R10707, EC 2.3.1.180). Catalysed by 3-oxoacyl-[acyl-carrier-protein] synthase III: RPB_2650.

Pyruvate oxidation, pyruvate => acetyl-CoA (module M00307, complete in this genome):
1) Pyruvate + Thiamin diphosphate => 2-(alpha-Hydroxyethyl)thiamine diphosphate. Pyruvate + Thiamin diphosphate <=> 2-(alpha-Hydroxyethyl)thiamine diphosphate + CO2 (R00014, EC 1.2.4.1, 2.2.1.6). Catalysed by pyruvate dehydrogenase E1 component subunit alpha: RPB_2771; pyruvate dehydrogenase E1 component subunit beta: RPB_2770; pyruvate dehydrogenase E1 component: RPB_3251; acetolactate synthase I/II/III large subunit: RPB_0998, RPB_1703, RPB_3134, RPB_3345, RPB_3802, RPB_3930; acetolactate synthase I/III small subunit: RPB_3344.
2) 2-(alpha-Hydroxyethyl)thiamine diphosphate + Enzyme N6-(lipoyl)lysine <=> [Dihydrolipoyllysine-residue acetyltransferase] S-acetyldihydrolipoyllysine + Thiamin diphosphate (R03270, EC 1.2.4.1). Catalysed by pyruvate dehydrogenase E1 component subunit alpha: RPB_2771; pyruvate dehydrogenase E1 component subunit beta: RPB_2770; pyruvate dehydrogenase E1 component: RPB_3251.
3) [Dihydrolipoyllysine-residue acetyltransferase] S-acetyldihydrolipoyllysine => Acetyl-CoA + Enzyme N6-(dihydrolipoyl)lysine. Acetyl-CoA + Enzyme N6-(dihydrolipoyl)lysine <=> CoA + [Dihydrolipoyllysine-residue acetyltransferase] S-acetyldihydrolipoyllysine (R02569, EC 2.3.1.12). Catalysed by pyruvate dehydrogenase E2 component (dihydrolipoyllysine-residue acetyltransferase): RPB_2768.
  Alternative to steps 1-3: Pyruvate <=> Acetyl-CoA. Pyruvate + CoA + NAD+ <=> Acetyl-CoA + CO2 + NADH + H+ (R00209, EC 1.2.1.104). Catalysed by pyruvate dehydrogenase E1 component subunit alpha: RPB_2771; pyruvate dehydrogenase E1 component subunit beta: RPB_2770; pyruvate dehydrogenase E1 component: RPB_3251; dihydrolipoyl dehydrogenase: RPB_0274, RPB_2766; pyruvate dehydrogenase E2 component (dihydrolipoyllysine-residue acetyltransferase): RPB_2768. Alternatively: 2 Reduced ferredoxin + Acetyl-CoA + CO2 + 2 H+ <=> 2 Oxidized ferredoxin + Pyruvate + CoA (R01196, EC 1.2.7.1, 1.2.7.11). Catalysed by 2-oxoglutarate/2-oxoacid ferredoxin oxidoreductase subunit alpha: RPB_1234; 2-oxoglutarate/2-oxoacid ferredoxin oxidoreductase subunit beta: RPB_1235; pyruvate-ferredoxin/flavodoxin oxidoreductase: RPB_0851. Alternatively: Pyruvate + CoA + Oxidized flavodoxin <=> Acetyl-CoA + CO2 + Reduced flavodoxin (R10866, EC 1.2.8.1). Catalysed by pyruvate-ferredoxin/flavodoxin oxidoreductase: RPB_0851.
4) Enzyme N6-(dihydrolipoyl)lysine <=> Enzyme N6-(lipoyl)lysine. Reaction R07618 (RPB_0274, RPB_2766), as in step 6 of module M00009.

dTDP-L-Rha biosynthesis, Glc-1P => dTDP-L-Rha (module M00793, complete in this genome):
1) D-Glucose 1-phosphate <=> dTDP-glucose. dTTP + D-Glucose 1-phosphate <=> Diphosphate + dTDP-glucose (R02328, EC 2.7.7.24). Catalysed by glucose-1-phosphate thymidylyltransferase: RPB_1565.
2) dTDP-glucose <=> dTDP-4-oxo-6-deoxy-D-glucose. dTDP-glucose <=> dTDP-4-oxo-6-deoxy-D-glucose + H2O (R06513, EC 4.2.1.46). Catalysed by dTDP-glucose 4,6-dehydratase: RPB_1562, RPB_3810.
3) dTDP-4-oxo-6-deoxy-D-glucose <=> dTDP-4-dehydro-beta-L-rhamnose (R06514, EC 5.1.3.13). Catalysed by dTDP-4-dehydrorhamnose 3,5-epimerase: RPB_1563.
4) dTDP-4-dehydro-beta-L-rhamnose <=> dTDP-L-rhamnose. dTDP-L-rhamnose + NADP+ <=> dTDP-4-dehydro-beta-L-rhamnose + NADPH + H+ (R02777, EC 1.1.1.133). Catalysed by dTDP-4-dehydrorhamnose reductase: RPB_1564.

Lipoic acid biosynthesis, plants and bacteria, octanoyl-ACP => dihydrolipoyl-E2/H (module M00881, complete in this genome):
1) Octanoyl-[acp] <=> [Lipoyl-carrier protein E2]-N6-octanoyl-L-lysine. Octanoyl-[acp] + Lipoyl-carrier protein E2 <=> [Lipoyl-carrier protein E2]-N6-octanoyl-L-lysine + Acyl-carrier protein (R12427, EC 2.3.1.181). Catalysed by lipoyl(octanoyl) transferase: RPB_2371.
2) [Lipoyl-carrier protein E2]-N6-octanoyl-L-lysine <=> Enzyme N6-(dihydrolipoyl)lysine. [Lipoyl-carrier protein E2]-N6-octanoyl-L-lysine + [Fe-S] cluster scaffold protein carrying a [4Fe-4S]2+ cluster + 2 S-Adenosyl-L-methionine + 2 Reduced [2Fe-2S] ferredoxin + 8 H+ <=> Enzyme N6-(dihydrolipoyl)lysine + [Fe-S] cluster scaffold protein + 2 Hydrogen sulfide + 4 Fe2+ + 2 L-Methionine + 2 5'-Deoxyadenosine + 2 Oxidized [2Fe-2S] ferredoxin (R12423, EC 2.8.1.8). Catalysed by lipoyl synthase: RPB_2888.
3) From the substrate of step 1: Octanoyl-[acp] <=> [Glycine cleavage system H]-N6-octanoyl-L-lysine. Octanoyl-[acp] + Glycine cleavage system H <=> [Glycine cleavage system H]-N6-octanoyl-L-lysine + Acyl-carrier protein (R12428, EC 2.3.1.181). Catalysed by lipoyl(octanoyl) transferase: RPB_2371.
4) [Glycine cleavage system H]-N6-octanoyl-L-lysine <=> Dihydrolipoylprotein. [Glycine cleavage system H]-N6-octanoyl-L-lysine + [Fe-S] cluster scaffold protein carrying a [4Fe-4S]2+ cluster + 2 S-Adenosyl-L-methionine + 2 Reduced [2Fe-2S] ferredoxin + 8 H+ <=> Dihydrolipoylprotein + [Fe-S] cluster scaffold protein + 2 Hydrogen sulfide + 4 Fe2+ + 2 L-Methionine + 2 5'-Deoxyadenosine + 2 Oxidized [2Fe-2S] ferredoxin (R12424, EC 2.8.1.8). Catalysed by lipoyl synthase: RPB_2888.

Guanine ribonucleotide degradation, GMP => Urate (module M00959, complete in this genome):
1) GMP <=> Guanosine. GMP + H2O <=> Guanosine + Orthophosphate (R01227, EC 3.1.3.5). Catalysed by 5'-nucleotidase: RPB_0483, RPB_4457; 5'/3'-nucleotidase: RPB_2739.
2) Guanosine <=> Guanine. Guanosine + Orthophosphate <=> Guanine + alpha-D-Ribose 1-phosphate (R02147, EC 2.4.2.1). Catalysed by purine-nucleoside/S-methyl-5'-thioadenosine phosphorylase / adenosine deaminase: RPB_4166.
3) Guanine <=> Xanthine. Guanine + H2O <=> Xanthine + Ammonia (R01676, EC 3.5.4.3). Catalysed by guanine deaminase: RPB_2814.
4) Xanthine <=> Urate. Reaction R02103 (RPB_4511, RPB_4512, RPB_4513), as in step 7 of module M00958.

Serine biosynthesis, glycerate-3P => serine (module M00020, complete in this genome):
1) 3-Phospho-D-glycerate <=> 3-Phosphonooxypyruvate. 3-Phospho-D-glycerate + NAD+ <=> 3-Phosphonooxypyruvate + NADH + H+ (R01513, EC 1.1.1.95). Catalysed by D-3-phosphoglycerate dehydrogenase / 2-oxoglutarate reductase: RPB_1315, RPB_4226.
2) 3-Phosphonooxypyruvate <=> O-Phospho-L-serine. O-Phospho-L-serine + 2-Oxoglutarate <=> 3-Phosphonooxypyruvate + L-Glutamate (R04173, EC 2.6.1.52). Catalysed by phosphoserine aminotransferase: RPB_1314.
3) O-Phospho-L-serine <=> L-Serine. O-Phospho-L-serine + H2O <=> L-Serine + Orthophosphate (R00582, EC 3.1.3.3). Catalysed by phosphoserine phosphatase: RPB_3347.

Proline biosynthesis, glutamate => proline (module M00015, complete in this genome):
1) L-Glutamate <=> L-Glutamyl 5-phosphate. ATP + L-Glutamate <=> ADP + L-Glutamyl 5-phosphate (R00239, EC 2.7.2.11). Catalysed by glutamate 5-kinase: RPB_0252.
2) L-Glutamyl 5-phosphate <=> L-Glutamate 5-semialdehyde. L-Glutamate 5-semialdehyde + Orthophosphate + NADP+ <=> L-Glutamyl 5-phosphate + NADPH + H+ (R03313, EC 1.2.1.41). Catalysed by glutamate-5-semialdehyde dehydrogenase: RPB_0253.
3) L-Glutamate 5-semialdehyde <=> (S)-1-Pyrroline-5-carboxylate. L-Glutamate 5-semialdehyde <=> (S)-1-Pyrroline-5-carboxylate + H2O (R03314). Non-enzymatic.
4) (S)-1-Pyrroline-5-carboxylate <=> L-Proline. L-Proline + NADP+ <=> (S)-1-Pyrroline-5-carboxylate + NADPH + H+ (R01251, EC 1.5.1.2). Catalysed by pyrroline-5-carboxylate reductase: RPB_4171.

Propanoyl-CoA metabolism, propanoyl-CoA => succinyl-CoA (module M00741, complete in this genome):
1) Propanoyl-CoA <=> (S)-Methylmalonyl-CoA. ATP + Propanoyl-CoA + HCO3- <=> ADP + Orthophosphate + (S)-Methylmalonyl-CoA (R01859, EC 6.4.1.3). Catalysed by propionyl-CoA carboxylase alpha subunit: RPB_2367; propionyl-CoA carboxylase beta subunit: RPB_2342.
2) (S)-Methylmalonyl-CoA <=> (R)-Methylmalonyl-CoA. (R)-Methylmalonyl-CoA <=> (S)-Methylmalonyl-CoA (R02765, EC 5.1.99.1). Catalysed by methylmalonyl-CoA/ethylmalonyl-CoA epimerase: RPB_2590.
3) (R)-Methylmalonyl-CoA <=> Succinyl-CoA (R00833, EC 5.4.99.2). Catalysed by methylmalonyl-CoA mutase: RPB_3536, RPB_3538.

Phosphatidylcholine (PC) biosynthesis, PE => PC (module M00091, complete in this genome):
1) Phosphatidylethanolamine <=> Phosphatidyl-N-methylethanolamine. S-Adenosyl-L-methionine + Phosphatidylethanolamine <=> S-Adenosyl-L-homocysteine + Phosphatidyl-N-methylethanolamine (R02056, EC 2.1.1.17). Catalysed by phosphatidylethanolamine/phosphatidyl-N-methylethanolamine N-methyltransferase: RPB_0431, RPB_4115.
2) Phosphatidyl-N-methylethanolamine <=> Phosphatidyl-N-dimethylethanolamine. S-Adenosyl-L-methionine + Phosphatidyl-N-methylethanolamine <=> S-Adenosyl-L-homocysteine + Phosphatidyl-N-dimethylethanolamine (R03424, EC 2.1.1.71). Catalysed by phosphatidylethanolamine/phosphatidyl-N-methylethanolamine N-methyltransferase: RPB_0431, RPB_4115.
3) Phosphatidyl-N-dimethylethanolamine <=> Phosphatidylcholine. S-Adenosyl-L-methionine + Phosphatidyl-N-dimethylethanolamine <=> S-Adenosyl-L-homocysteine + Phosphatidylcholine (R01320, EC 2.1.1.71). Catalysed by phosphatidylethanolamine/phosphatidyl-N-methylethanolamine N-methyltransferase: RPB_0431, RPB_4115.

Phosphatidylethanolamine (PE) biosynthesis, PA => PS => PE (module M00093, complete in this genome):
1) Phosphatidate <=> CDP-diacylglycerol. CTP + Phosphatidate <=> Diphosphate + CDP-diacylglycerol (R01799, EC 2.7.7.41). Catalysed by phosphatidate cytidylyltransferase: RPB_2823.
2) CDP-diacylglycerol <=> Phosphatidylserine. CDP-diacylglycerol + L-Serine <=> CMP + Phosphatidylserine (R01800, EC 2.7.8.8). Catalysed by CDP-diacylglycerol---serine O-phosphatidyltransferase: RPB_3366.
3) Phosphatidylserine <=> Phosphatidylethanolamine. Phosphatidylserine <=> Phosphatidylethanolamine + CO2 (R02055, EC 4.1.1.65). Catalysed by phosphatidylserine decarboxylase: RPB_3367.

Arginine biosynthesis, ornithine => arginine (module M00844, complete in this genome):
1) Carbamoyl phosphate + L-Ornithine <=> L-Citrulline. Carbamoyl phosphate + L-Ornithine <=> Orthophosphate + L-Citrulline (R01398, EC 2.1.3.3). Catalysed by ornithine carbamoyltransferase: RPB_0784.
2) L-Citrulline + L-Aspartate <=> N-(L-Arginino)succinate. ATP + L-Citrulline + L-Aspartate <=> AMP + Diphosphate + N-(L-Arginino)succinate (R01954, EC 6.3.4.5). Catalysed by argininosuccinate synthase: RPB_0090.
3) N-(L-Arginino)succinate <=> L-Arginine + Fumarate. N-(L-Arginino)succinate <=> Fumarate + L-Arginine (R01086, EC 4.3.2.1). Catalysed by argininosuccinate lyase: RPB_0827.

GDP-Man biosynthesis, Fru-6P => GDP-Man (module M01000, complete in this genome):
1) D-Fructose 6-phosphate <=> D-Mannose 6-phosphate. D-Mannose 6-phosphate <=> D-Fructose 6-phosphate (R00772, EC 5.3.1.8). Catalysed by mannose-1-phosphate guanylyltransferase / mannose-6-phosphate isomerase: RPB_1524.
2) D-Mannose 6-phosphate <=> D-Mannose 1-phosphate (R01818, EC 5.4.2.8). Catalysed by phosphomannomutase / phosphoglucomutase: RPB_1523.
3) D-Mannose 1-phosphate <=> GDP-mannose. GTP + D-Mannose 1-phosphate <=> Diphosphate + GDP-mannose (R00885, EC 2.7.7.13). Catalysed by mannose-1-phosphate guanylyltransferase: RPB_3804; mannose-1-phosphate guanylyltransferase / mannose-6-phosphate isomerase: RPB_1524.

Cysteine biosynthesis, serine => cysteine (module M00021, complete in this genome):
1) L-Serine <=> O-Acetyl-L-serine. L-Serine + Acetyl-CoA <=> O-Acetyl-L-serine + CoA (R00586, EC 2.3.1.30). Catalysed by serine O-acetyltransferase: RPB_2135.
2) O-Acetyl-L-serine + Hydrogen sulfide <=> L-Cysteine. O-Acetyl-L-serine + Hydrogen sulfide <=> L-Cysteine + Acetate (R00897, EC 2.5.1.47). Catalysed by cysteine synthase: RPB_0477, RPB_2907.

Polyamine biosynthesis, arginine => ornithine => putrescine (module M00134, complete in this genome):
1) L-Arginine <=> L-Ornithine. L-Arginine + H2O <=> L-Ornithine + Urea (R00551, EC 3.5.3.1). Catalysed by arginase: RPB_0842.
2) L-Ornithine <=> Putrescine. L-Ornithine <=> Putrescine + CO2 (R00670, EC 4.1.1.17). Catalysed by ornithine decarboxylase: RPB_4547.

Glutathione biosynthesis, glutamate => glutathione (module M00118, complete in this genome):
1) L-Glutamate <=> gamma-L-Glutamyl-L-cysteine. ATP + L-Glutamate + L-Cysteine <=> ADP + Orthophosphate + gamma-L-Glutamyl-L-cysteine (R00894, EC 6.3.2.2). Catalysed by glutamate---cysteine ligase: RPB_4597.
2) gamma-L-Glutamyl-L-cysteine <=> Glutathione. ATP + gamma-L-Glutamyl-L-cysteine + Glycine <=> ADP + Orthophosphate + Glutathione (R00497, EC 6.3.2.3). Catalysed by glutathione synthase: RPB_0419.

Phosphate acetyltransferase-acetate kinase pathway, acetyl-CoA => acetate (module M00579, complete in this genome):
1) Acetyl-CoA <=> Acetyl phosphate. Acetyl-CoA + Orthophosphate <=> CoA + Acetyl phosphate (R00230, EC 2.3.1.8). Catalysed by phosphate acetyltransferase: RPB_1026.
2) Acetyl phosphate <=> Acetate. ATP + Acetate <=> ADP + Acetyl phosphate (R00315, EC 2.7.2.1). Catalysed by acetate kinase: RPB_1027.

CAM (Crassulacean acid metabolism), light (module M00169, complete in this genome):
1) (S)-Malate <=> Pyruvate + CO2. (S)-Malate + NADP+ <=> Pyruvate + CO2 + NADPH + H+ (R00216, EC 1.1.1.40). Catalysed by malate dehydrogenase (oxaloacetate-decarboxylating)(NADP+): RPB_2497.
2) Pyruvate <=> Phosphoenolpyruvate. ATP + Pyruvate + Orthophosphate <=> AMP + Phosphoenolpyruvate + Diphosphate (R00206, EC 2.7.9.1). Catalysed by pyruvate, orthophosphate dikinase: RPB_1099.

Proline degradation, proline => glutamate (module M00970, complete in this genome):
1) L-Proline <=> (S)-1-Pyrroline-5-carboxylate. L-Proline + Quinone <=> (S)-1-Pyrroline-5-carboxylate + Hydroquinone (R01253, EC 1.5.5.2). Catalysed by RHH-type transcriptional regulator, proline utilization regulon repressor / proline dehydrogenase / delta 1-pyrroline-5-carboxylate dehydrogenase: RPB_3946.
2) (S)-1-Pyrroline-5-carboxylate <=> L-Glutamate 5-semialdehyde. L-Glutamate 5-semialdehyde <=> (S)-1-Pyrroline-5-carboxylate + H2O (R03314). Non-enzymatic.
3) L-Glutamate 5-semialdehyde <=> L-Glutamate. L-Glutamate 5-semialdehyde + NADP+ + H2O <=> L-Glutamate + NADPH + H+ (R13148, EC 1.2.1.88). Catalysed by RHH-type transcriptional regulator, proline utilization regulon repressor / proline dehydrogenase / delta 1-pyrroline-5-carboxylate dehydrogenase: RPB_3946.

GDP-L-Fuc biosynthesis, GDP-Man => GDP-L-Fuc (module M01016, complete in this genome):
1) GDP-mannose <=> GDP-4-dehydro-6-deoxy-D-mannose. GDP-mannose <=> GDP-4-dehydro-6-deoxy-D-mannose + H2O (R00888, EC 4.2.1.47). Catalysed by GDPmannose 4,6-dehydratase: RPB_1525, RPB_1552.
2) GDP-4-dehydro-6-deoxy-D-mannose <=> GDP-L-fucose. GDP-L-fucose + NADP+ <=> GDP-4-dehydro-6-deoxy-D-mannose + NADPH + H+ (R05692, EC 1.1.1.271). Catalysed by GDP-L-fucose synthase: RPB_1526, RPB_1528.

UDP-GlcA/GalA biosynthesis, UDP-Glc => UDP-GlcA => UDP-GalA (module M00999, complete in this genome):
1) UDP-glucose <=> UDP-glucuronate. UDP-glucose + H2O + 2 NAD+ <=> UDP-glucuronate + 2 NADH + 2 H+ (R00286, EC 1.1.1.22). Catalysed by UDPglucose 6-dehydrogenase: RPB_1585.
